One subsystem of 2016_01_11_model (marichards/methanococcus), a genome-scale metabolic model of an organism or community that the file does not name: 57 reactions.

reaction | equation | compartment | EC | gene rule | PMID
GramNegativeBiomass auto biomass | 0.246697 L-Arginine [cytosol] + 0.00309647 CoA [cytosol] + 0.127801 L-Methionine [cytosol] + 168.416 H2O [cytosol] + 0.427934 L-Alanine [cytosol] + 0.211073 L-Threonine [cytosol] + 0.00309647 NADP [cytosol] + 0.00309647 Mg [cytosol] + 0.00309647 NAD [cytosol] + 0.00309647 Riboflavin [cytosol] + 168.416 ATP [cytosol] + 0.200831 L-Aspartate [cytosol] + 0.50987 Glycine [cytosol] + 0.285438 L-Lysine [cytosol] + 0.179456 L-Serine [cytosol] + 0.00309647 Siroheme [cytosol] + 0.00309647 Fe2+ [cytosol] + 0.0841036 CTP [cytosol] + 0.135407 GTP [cytosol] + 0.00309647 Putrescine [cytosol] + 0.00309647 Spermidine [cytosol] + 0.219088 L-Glutamate [cytosol] + 0.219088 L-Glutamine [cytosol] + 0.0214393 dATP [cytosol] + 0.0761465 L-Cysteine [cytosol] + 0.0214393 TTP [cytosol] + 0.375389 L-Leucine [cytosol] + 0.00309647 K+ [cytosol] + 0.00309647 S-Adenosyl-L-methionine [cytosol] + Protein biosynthesis [cytosol] + 0.0908319 UTP [cytosol] + 0.120677 L-Tyrosine [cytosol] + DNA replication [cytosol] + 0.00309647 Co2+ [cytosol] + 0.200831 L-Asparagine [cytosol] + 0.0030965 H4MPT [cytosol] + 0.0030965 CoM [cytosol] + 0.00309647 FAD [cytosol] + 0.0472019 L-Tryptophan [cytosol] + 0.0106076 dCTP [cytosol] + 0.00309647 Pyridoxal phosphate [cytosol] + 0.184355 L-Proline [cytosol] + 0.00309647 TPP [cytosol] + 0.0030965 HTP [cytosol] + 0.0030965 Methanofuran [cytosol] + RNA transcription [cytosol] + 0.0030965 Coenzyme F420 [cytosol] + 0.241799 L-Isoleucine [cytosol] + 0.154519 L-Phenylalanine [cytosol] + 0.0106076 dGTP [cytosol] + 0.0792636 L-Histidine [cytosol] + 0.00309647 Cl- [cytosol] + 0.352233 L-Valine [cytosol] + 0.00309647 fe3 [cytosol] + 0.00309647 GSH [cytosol] + 0.00309647 Ca2+ [cytosol] + 0.00309647 Calomide [cytosol] + 0.00309647 ACP [cytosol] + 0.0030965 Factor F430 [cytosol] + 0.0030965 Coenzyme_F420-3[c0] [cytosol] + 0.0030965 Molybdenum [cytosol] + 0.0030965 Archaellin[e0] [extracellular space] + 0.0030965 Selenoprotein [cytosol] + 0.0030965 Saturated_CDP-archaeol[c0] [cytosol] + 0.0030965 Saturated_Archaetidylserine[c0] [cytosol] → 168.416 H+ [cytosol] + 168.416 Phosphate [cytosol] + 168.416 ADP [cytosol] + 0.484612 PPi [cytosol] + 0.00309647 Dimethylbenzimidazole [cytosol] + 0.00309647 apo-ACP [cytosol] + Biomass [cytosol] + 0.00309647 Cobinamide [cytosol] | several | - | - | -
Boundary reactions, extracellular space, both ways: Mg; Phosphate; K+; Fe2+; Cl-; Co2+; Thiamin; fe3; H2O; CO2; Zn2+; Nicotinamide ribonucleotide; Cu2+; Mn2+; Ca2+; octadecenoate; NH3; Acetate; H2S; Ni2+; Molybdenum; Flagellin[e0]; Selenate.
Boundary reactions, extracellular space, leaves the system: H+; Nitrate; Na+; L-Proline; Taurine; BET; HYXN; Cytosine; Uracil; Urea; ddca; Spermine; Dephospho-CoA; Cobinamide; ocdca; Oxidized glutathione; Myristic acid; Methane; N2; CO; PACT; 4-Hydroxyphenylacetate; Indoleacetate.
Boundary reactions, extracellular space, closed by default: L-Glutamine; Formate; L-Alanine; D-Alanine.
Boundary reactions, cytosol, leaves the system: glycogen(n-1); Biomass.
Boundary reactions, extracellular space, enters the system: H2.
Boundary reactions, cytosol, both ways: NDP-2-acetamino-2,4-dideoxy-5-O-methyl-hexos-5-ulo-1,5-pyranose[c0]; Membrane_lipid[c0]; tRNA(SeCys).

Subsystem: Exchange